# Cardiolipin Biosynthesis CL(8:0/12:0/a-15:0/i-24:0) (SMP0668278)

Organism: Rattus norvegicus
Category: Metabolite Pathway / Metabolic
Propagated by homology from SMP0227280

## Summary
Cardiolipin (CL) is an important component of the inner mitochondrial membrane where it constitutes about 20% of the total lipid composition. It is essential for the optimal function of numerous enzymes that are involved in mitochondrial energy metabolism (Wikipedia). Cardiolipin biosynthesis occurs mainly in the mitochondria, but there also exists an alternative synthesis route for CDP-diacylglycerol that takes place in the endoplasmic reticulum. This second route may supplement this pathway. All membrane-localized enzymes are coloured dark green in the image. First, dihydroxyacetone phosphate (or glycerone phosphate) from glycolysis is used by the cytosolic enzyme glycerol-3-phosphate dehydrogenase [NAD(+)] to synthesize sn-glycerol 3-phosphate. Second, the mitochondrial outer membrane enzyme glycerol-3-phosphate acyltransferase esterifies an acyl-group to the sn-1 position of sn-glycerol 3-phosphate to form 1-acyl-sn-glycerol 3-phosphate (lysophosphatidic acid or LPA). Third, the enzyme 1-acyl-sn-glycerol-3-phosphate acyltransferase converts LPA into phosphatidic acid (PA or 1,2-diacyl-sn-glycerol 3-phosphate) by esterifying an acyl-group to the sn-2 position of the glycerol backbone. PA is then transferred to the inner mitochondrial membrane to continue cardiolipin synthesis. Fourth, magnesium-dependent phosphatidate cytidylyltransferase catalyzes the conversion of PA into CDP-diacylglycerol. Fifth, CDP-diacylglycerol--glycerol-3-phosphate 3-phosphatidyltransferase synthesizes phosphatidylglycerophosphate (PGP). Sixth, phosphatidylglycerophosphatase and protein-tyrosine phosphatase dephosphorylates PGP to form phosphatidylglycerol (PG). Last, cardiolipin synthase catalyzes the synthesis of cardiolipin by transferring a phosphatidyl group from a second CDP-diacylglycerol to PG. It requires a divalent metal cation cofactor.

## References
PMID 15057822, PMID 22673903, PMID 15489334, PMID 15632090